biotin biosynthesis I in Akkermansia sp. CAG:344
Subsystem of 1262691.0 (lanl/friendlyNets), a genome-scale metabolic model of Akkermansia sp. CAG:344. It holds 8 reactions and 6 genes.
The model file names no subsystems; reactions are grouped by the subsystem or pathway that their identifiers have in BiGG, VMH, KEGG or MetaCyc, so a group may be only a fragment of its pathway.

- Malonyl-acp-methyl-ester + Malonyl-acyl-carrierprotein- <=> CO2 + ACP + 3-Ketoglutaryl-ACP-methyl-ester in the cytosol. 3-oxo-glutaryl-[acp] methyl ester synthase, encoded by CDD96322.1 or CDD96278.1.
- 3-Ketoglutaryl-ACP-methyl-ester + NADPH + H+ <=> 3-Hydroxyglutaryl-ACP-methyl-ester + NADP in the cytosol. 3-oxo-glutaryl-[acp] methyl ester reductase (EC 1.1.1.100), encoded by CDD94744.1.
- 3-Hydroxyglutaryl-ACP-methyl-ester => H2O + Enoylglutaryl-ACP-methyl-esters in the cytosol. RXN-11477 (EC 4.2.1.59), encoded by CDD95621.1.
- Enoylglutaryl-ACP-methyl-esters + NADPH + H+ <=> Glutaryl-ACP-methyl-esters + NADP in the cytosol. RXN-11478 (EC 1.3.1.10), encoded by CDD97085.1.
- 3-Ketopimeloyl-ACP-methyl-esters + NADPH + H+ <=> NADP + 3-hydroxypimeloyl-ACP-methyl-esters in the cytosol. 3-oxo-pimeloyl-[acp] methyl ester reductase (EC 1.1.1.100), encoded by CDD94744.1.
- 3-hydroxypimeloyl-ACP-methyl-esters => H2O + Enoylpimeloyl-ACP-methyl-esters in the cytosol. RXN-11481 (EC 4.2.1.59), encoded by CDD95621.1.
- Enoylpimeloyl-ACP-methyl-esters + NADPH + H+ <=> O-[S-(6-methoxycarbonylhexanoyl)pantetheine-4'-phosphoryl]-L-serine(1-) residue + NADP in the cytosol. RXN-11482 (EC 1.3.1.10), encoded by CDD97085.1.
- 2 S-Adenosyl-L-methionine + L-Cysteine + Dethiobiotin => L-Alanine + 2 L-Methionine + BIOT + 2 5'-Deoxyadenosine in the cytosol. biotin synthase (EC 2.8.1.6), encoded by CDD96587.1.